One subsystem of Achromobacter xylosoxidans GCA_014353695.1 (cristalzucsd/Achromobacter_xylosoxidans), a genome-scale metabolic model of Achromobacter xylosoxidans: 8 reactions and 2 genes.
The model file names no subsystems; reactions are grouped by the subsystem or pathway that their identifiers have in BiGG, VMH, KEGG or MetaCyc, so a group may be only a fragment of its pathway.

- H2O + NADH -> (R)-NADHX in the cytoplasm. NADH hydratase, encoded by G_MBD0870029__46__1 [MBD0870029.1].
- Adenosine 5'-(3-{5-[(2S)-5-carbamoyl-2-hydroxy-3,4-dihydropyridin-1-yl]-5-deoxy-?-D-ribofuranosyl} dihydrogen diphosphate) <-> (R)-NADHX in the cytoplasm. NADHX epimerase, encoded by G_MBD0871070__46__1 [MBD0871070.1].
- H2O + NADPH -> (R)-NADPHX in the cytoplasm. NADPH hydratase, encoded by G_MBD0870029__46__1 [MBD0870029.1].
- (R)-NADPHX <-> (S)-NADPHX in the cytoplasm. NADPHX epimerase, encoded by G_MBD0871070__46__1 [MBD0871070.1].
- ADP + (S)-NADPHX -> H+ + Phosphate + NADPH + AMP in the cytoplasm. NADPHX dehydratase, encoded by G_MBD0871070__46__1 [MBD0871070.1].
- H2O + NADPH -> (S)-NADPHX in the cytoplasm. NADPH hydratase, encoded by G_MBD0870029__46__1 [MBD0870029.1].
- H2O + NADH -> Adenosine 5'-(3-{5-[(2S)-5-carbamoyl-2-hydroxy-3,4-dihydropyridin-1-yl]-5-deoxy-?-D-ribofuranosyl} dihydrogen diphosphate) in the cytoplasm. NADH hydratase, encoded by G_MBD0870029__46__1 [MBD0870029.1].
- ADP + Adenosine 5'-(3-{5-[(2S)-5-carbamoyl-2-hydroxy-3,4-dihydropyridin-1-yl]-5-deoxy-?-D-ribofuranosyl} dihydrogen diphosphate) -> H+ + Phosphate + NADH + AMP in the cytoplasm. NADHX dehydratase, encoded by G_MBD0871070__46__1 [MBD0871070.1].

Genes: G_MBD0870029__46__1, G_MBD0871070__46__1

Subsystem: Metabolite Repair